Fatty acid oxidation in Escherichia coli MS 200 1
Subsystem of AGORA2 Escherichia coli MS 200 1, a genome-scale metabolic model of Escherichia coli MS 200 1, version 2.01. It holds 22 reactions and 24 genes.

- Acetyl-CoA + Butanoyl-CoA <-> 3-Oxohexanoyl-CoA + CoA in the cytosol. acetyl-CoA C-acyltransferase (butanoyl-CoA) (r) (EC 2.3.1.16), encoded by (HMPREF9553_RS15895 or HMPREF9553_RS10245 or WP_000531977.1 or HMPREF9553_RS17435 or WP_000438744.1) or (WP_000786514.1 or WP_000656015.1 or HMPREF9553_RS03130 or HMPREF9553_RS17435 or HMPREF9553_RS15895 or HMPREF9553_RS10245).
- Acetyl-CoA + Hexanoyl-CoA (n-C6:0CoA) <-> 3-Oxooctanoyl-CoA + CoA in the cytosol. acetyl-CoA C-acyltransferase (hexanoyl-CoA) (r) (EC 2.3.1.16), encoded by WP_000438744.1 or HMPREF9553_RS17435 or HMPREF9553_RS10245 or WP_000531977.1 or HMPREF9553_RS15895.
- Acetyl-CoA + Octanoyl-CoA (n-C8:0CoA) <-> 3-Oxodecanoyl-CoA + CoA in the cytosol. acetyl-CoA C-acyltransferase (octanoyl-CoA) (r) (EC 2.3.1.16), encoded by HMPREF9553_RS17435 or HMPREF9553_RS15895 or HMPREF9553_RS10245 or WP_000531977.1 or WP_000438744.1.
- Acetyl-CoA + Decanoyl-CoA (n-C10:0CoA) <-> 3-Oxododecanoyl-CoA + CoA in the cytosol. acetyl-CoA C-acyltransferase (decanoyl-CoA) (r) (EC 2.3.1.16), encoded by HMPREF9553_RS17435 or HMPREF9553_RS15895 or HMPREF9553_RS10245 or WP_000531977.1 or WP_000438744.1.
- Acetyl-CoA + Dodecanoyl-CoA (n-C12:0CoA) <-> 3-Oxotetradecanoyl-CoA + CoA in the cytosol. acetyl-CoA C-acyltransferase (dodecanoyl-CoA) (r) (EC 2.3.1.16), encoded by WP_000438744.1 or HMPREF9553_RS17435 or WP_000531977.1 or HMPREF9553_RS10245 or HMPREF9553_RS15895.
- Acetyl-CoA + Tetradecanoyl-CoA (n-C14:0CoA) <-> 3-oxopalmitoyl-CoA(4-) + CoA in the cytosol. acetyl-CoA C-acyltransferase (tetradecanoyl-CoA) (r) (EC 2.3.1.16), encoded by HMPREF9553_RS17435 or HMPREF9553_RS15895 or WP_000531977.1 or HMPREF9553_RS10245 or WP_000438744.1.
- H2O + O-Acylcarnitine <-> R total + L-Carnitine + H+ in the cytosol. O-Acylcarnitine acylhydrolase, encoded by HMPREF9553_RS06130 or WP_000815434.1.
- L-Carnitine + crotonobetainyl-CoA <-> L-Carnitinyl-CoA + crotonobetaine in the cytosol. crotonobetainyl-CoA: carnitine CoA transferase (EC 2.8.3.21), encoded by HMPREF9553_RS11980.
- gamma-butyrobetainyl-CoA + NAD+ <-> crotonobetainyl-CoA + H+ + NADH in the cytosol. Butyrobetainyl-CoA conversion to crotonobetainyl-CoA, no gene assigned.
- cis,cis-11,14-eicosadienoyl-CoA + H2O -> CoA + Cis,Cis-11,14-Eicosadienoic Acid + H+ in the cytosol. Acylcoa Hydrolase, Cis, Cis-11, 14-Eicosadienoyl Coenzyme A, encoded by HMPREF9553_RS17930 or HMPREF9553_RS15555.
- (13Z,16Z)-Docosadi-13,16-enoyl-CoA + H2O <-> CoA + 13,16-Docosadienoic acid + 2 H+ in the cytosol. (13Z,16Z)-Docosadi-13,16-enoyl-CoA hydrolase, encoded by HMPREF9553_RS15555 or HMPREF9553_RS17930.
- H2O + Octanoyl-ACP (n-C8:0ACP) -> acyl carrier protein + H+ + octanoate (n-C8:0) in the cytosol. fatty-acyl-ACP hydrolase (EC 3.1.2.21), encoded by HMPREF9553_RS17930 or HMPREF9553_RS15555.
- acyl carrier protein + Acetyl-CoA <-> Acetyl-ACP + CoA in the cytosol. Acetyl Coenzyme A Acp Transacylase (EC 2.3.1.38), encoded by HMPREF9553_RS13825 and HMPREF9553_RS13845.
- Decanoyl-ACP (n-C10:0ACP) + H2O <-> acyl carrier protein + caprate + H+ in the cytosol. fatty-acyl-ACP hydrolase, encoded by HMPREF9553_RS15555 or HMPREF9553_RS17930.
- acyl carrier protein + Malonyl-CoA <-> CoA + Malonyl-[acyl-carrier protein] in the cytosol. Malonyl Coenzyme A-Acp Transacylase (EC 2.3.1.85), encoded by HMPREF9553_RS13830 or HMPREF9553_RS11145.
- (S)-3-Hydroxyacyl-CoA + NAD+ <-> 3-Oxoacyl-CoA + H+ + NADH in the cytosol. (3S)-3-Hydroxyacyl-CoA:NAD+ oxidoreductase, encoded by HMPREF9553_RS10250 or HMPREF9553_RS17430.
- 3-Hydroxybutanoyl-CoA + NADP+ <-> Acetoacetyl-CoA + 2 H+ + NADPH in the cytosol. (S)-3-Hydroxybutanoyl-CoA:NADP+ oxidoreductase, encoded by WP_000982270.1.
- clupanodonyl CoA + H2O -> clupanodonic acid + CoA + H+ in the cytosol. Palmitoyl Coenzyme A Hydrolase (EC 3.1.2.2), encoded by HMPREF9553_RS17930 or HMPREF9553_RS15555.
- 11Z,14Z,17Z-Eicosatrienoyl Coenzyme A + H2O -> 11,14,17-Eicosatrienoic acid + CoA + H+ in the cytosol. Palmitoyl Coenzyme A Hydrolase (EC 3.1.2.2), encoded by HMPREF9553_RS15555 or HMPREF9553_RS17930.
- adrenyl coenzyme A + H2O -> adrenic acid + CoA + H+ in the cytosol. Palmitoyl Coenzyme A Hydrolase (EC 3.1.2.2), encoded by HMPREF9553_RS15555 or HMPREF9553_RS17930.
- O2 + Palmitoyl-CoA (n-C16:0CoA) + All-trans-Retinol -> Retinyl Palmitate + CoA + H2O in the cytosol. Palmitoyl-CoA:retinol O-acyltransferase, encoded by WP_000086708.1 or HMPREF9553_RS16250 or WP_000583009.1.
- H2O + leukotriene C4(2-) <-> L-glutamate + Leukotriene D4 in the cytosol. (5-Glutamyl)-Peptide:Amino-Acid 5-Glutamyltransferase Arachidonic Acid Metabolism (EC 3.4.19.14), encoded by WP_000513805.1.